Inositol phosphate metabolism in Carnobacterium maltaromaticum
Subsystem of Carnobacterium_maltaromaticum_A41_bc85_testmultiplegenomes (TheMEMOLab/SalmonMicrobialGenomeAtlas_SMGA), a genome-scale metabolic model of Carnobacterium maltaromaticum. It holds 8 reactions and 14 genes.

reaction | equation | compartment | EC | gene rule | PMID
5-deoxy-glucuronate isomerase (EC 5.3.1.-) | 5-Deoxy glucuronic acid <-> 2-deoxy-5-keto-D-gluconic acid | cytosol | - | Carnobacterium_maltaromaticum_A41_bc85__testmultiplegenomes.RAST.CDS.2663 | -
2-Deoxy-5-Keto-D-gluconate kinase | ATP + 2-deoxy-5-keto-D-gluconic acid -> ADP + 6-phosphonato-5-dehydro-2-deoxy-D-gluconate(3-) + H+ | cytosol | 2.7.1.92 | Carnobacterium_maltaromaticum_A41_bc85__testmultiplegenomes.RAST.CDS.2662 or Carnobacterium_maltaromaticum_A41_bc85__testmultiplegenomes.RAST.CDS.2661 | -
2-Deoxy-5-keto-D-gluconate 6-phosphate aldolase | 6-phosphonato-5-dehydro-2-deoxy-D-gluconate(3-) -> Dihydroxyacetone phosphate + 3-oxopropanoate | cytosol | 4.1.2.29 | Carnobacterium_maltaromaticum_A41_bc85__testmultiplegenomes.RAST.CDS.2654 | -
Myo-Inositol 1-Phosphatase | H2O + 1D-myo-inositol 1-phosphate(2-) -> myo-inositol + phosphate | cytosol | 3.1.3.25 | Carnobacterium_maltaromaticum_A41_bc85__testmultiplegenomes.RAST.CDS.1626 | -
inositol 2 dehydrogenase | myo-inositol + NAD+ -> 2-Inosose + H+ + NADH | cytosol | 1.1.1.18 | (Carnobacterium_maltaromaticum_A41_bc85__testmultiplegenomes.RAST.CDS.867 or Carnobacterium_maltaromaticum_A41_bc85__testmultiplegenomes.RAST.CDS.2658) or (Carnobacterium_maltaromaticum_A41_bc85__testmultiplegenomes.RAST.CDS.2656 or Carnobacterium_maltaromaticum_A41_bc85__testmultiplegenomes.RAST.CDS.858 or Carnobacterium_maltaromaticum_A41_bc85__testmultiplegenomes.RAST.CDS.2655 or Carnobacterium_maltaromaticum_A41_bc85__testmultiplegenomes.RAST.CDS.859) or (Carnobacterium_maltaromaticum_A41_bc85__testmultiplegenomes.RAST.CDS.2658 or Carnobacterium_maltaromaticum_A41_bc85__testmultiplegenomes.RAST.CDS.867) | -
2-Inosose dehydratase | 2-Inosose -> D-2,3-Diketo 4-deoxy-epi-inositol + H2O | cytosol | 4.2.1.44 | Carnobacterium_maltaromaticum_A41_bc85__testmultiplegenomes.RAST.CDS.862 or Carnobacterium_maltaromaticum_A41_bc85__testmultiplegenomes.RAST.CDS.863 or Carnobacterium_maltaromaticum_A41_bc85__testmultiplegenomes.RAST.CDS.2657 | -
Myo-Inositol 3-Phosphatase | H2O + 1D-myo-inositol 3-phosphate(2-) -> myo-inositol + phosphate | cytosol | 3.1.3.25 | Carnobacterium_maltaromaticum_A41_bc85__testmultiplegenomes.RAST.CDS.1626 | -
Myo-Inositol 4-Phosphatase | H2O + 1D-myo-inositol 4-phosphate(2-) -> myo-inositol + phosphate | cytosol | 3.1.3.25 | Carnobacterium_maltaromaticum_A41_bc85__testmultiplegenomes.RAST.CDS.1626 | -

Genes: Carnobacterium_maltaromaticum_A41_bc85__testmultiplegenomes.RAST.CDS.862, Carnobacterium_maltaromaticum_A41_bc85__testmultiplegenomes.RAST.CDS.863, Carnobacterium_maltaromaticum_A41_bc85__testmultiplegenomes.RAST.CDS.2657, Carnobacterium_maltaromaticum_A41_bc85__testmultiplegenomes.RAST.CDS.2663, Carnobacterium_maltaromaticum_A41_bc85__testmultiplegenomes.RAST.CDS.2662, Carnobacterium_maltaromaticum_A41_bc85__testmultiplegenomes.RAST.CDS.2661, Carnobacterium_maltaromaticum_A41_bc85__testmultiplegenomes.RAST.CDS.2654, Carnobacterium_maltaromaticum_A41_bc85__testmultiplegenomes.RAST.CDS.867, Carnobacterium_maltaromaticum_A41_bc85__testmultiplegenomes.RAST.CDS.2658, Carnobacterium_maltaromaticum_A41_bc85__testmultiplegenomes.RAST.CDS.2656, Carnobacterium_maltaromaticum_A41_bc85__testmultiplegenomes.RAST.CDS.858, Carnobacterium_maltaromaticum_A41_bc85__testmultiplegenomes.RAST.CDS.2655, Carnobacterium_maltaromaticum_A41_bc85__testmultiplegenomes.RAST.CDS.859, Carnobacterium_maltaromaticum_A41_bc85__testmultiplegenomes.RAST.CDS.1626